Organism: Escherichia coli (strain 55989 / EAEC)
Category: Metabolite Pathway / Metabolic
Propagated by homology from SMP0653530

Description
The metabolism of 1-Acyl-sn-glycero-3-phosphoethanolamine compounds represents a tightly coordinated sequence of biosynthetic and degradative processes that connect lipid metabolism with central carbon pathways such as glycolysis. The pathway typically begins with the formation of glycerol 3-phosphate, generated through the NADPH-dependent reduction of dihydroxyacetone phosphate (DHAP) by glycerol-3-phosphate dehydrogenase, linking the lipid pathway to glycolytic intermediates. This glycerol 3-phosphate then serves as a foundational scaffold for phospholipid biosynthesis. In the first acylation step, glycerol-3-phosphate acyltransferase transfers an acyl group from a corresponding acyl-CoA (such as lauroyl-, myristoyl-, or palmitoyl-CoA) to the sn-1 position, producing a lysophosphatidic acid (LysoPA) species. A second acyl chain, typically unsaturated, is added at the sn-2 position by 1-acylglycerol-3-phosphate O-acyltransferase, forming a fully acylated phosphatidic acid (PA). This PA is then activated by CDP-diglyceride synthetase using cytidine triphosphate (CTP) to yield CDP-diacylglycerol (CDP-DG), a key intermediate in the biosynthesis of phospholipids. Through the action of phosphatidylserine synthase, L-serine is incorporated to form phosphatidylserine (PS), which is subsequently decarboxylated by phosphatidylserine decarboxylase to produce phosphatidylethanolamine (PE). This PE can then undergo N-acylation of its ethanolamine headgroup, catalyzed by phospholipase A1, which transfers an additional acyl group (often saturated) from an acyl-CoA to form 1-Acyl-sn-glycero-3-phosphoethanolamine (N-acyl-PE). At this point, the N-acyl-PE molecule may function as a membrane-associated signaling or structural lipid. However, it can also be routed back into central metabolism. Glycerophosphoryl diester phosphodiesterase hydrolyzes the compound to yield 1-acyl-sn-glycerol 3-phosphate, ethanolamine, and a proton. The liberated ethanolamine is further catabolized by ethanolamine ammonia-lyase, which converts it into acetaldehyde and ammonia. Acetaldehyde is then oxidized by acetaldehyde dehydrogenase in the presence of NAD⁺ and Coenzyme A to form acetyl-CoA, a core metabolic intermediate that feeds directly into the TCA cycle or glycolysis via the acetyl-CoA.

References
PMID 19165319

Pathway: 2-Acyl-sn-glycero-3-phosphoglycerol (n-C12:0) metabolism (SMP0677154)